beta-Lactam resistance - Streptococcus pyogenes HSC5 (serotype M14)
KEGG pathway spyh01501
Organism: Streptococcus pyogenes HSC5 (serotype M14) (Prokaryotes > Bacteria > Bacilli > Streptococcus)
Genes are placed on KEGG's reference pathway by orthology. The organism may not use every step.
Only part of this genome's gene assignments is listed here.
Class: Human Diseases > Drug resistance: antimicrobial

The beta-lactam antibiotics are the most widely used group of antibiotics, which exert their effect by interfering with the structural crosslinking of peptidoglycans in bacterial cell walls. Over the past decades, a rapid increase in the number of beta-lactam-resistant clinical isolates is observed. Bacterial resistance to beta-lactam antibiotics can be achieved by any of the following strategies: producing inactivating enzymes called beta-lactamases, altering the beta-lactam targets of penicillin-binding proteins (PBPs), reducing transport of beta-lactams into the periplasmic space via changes in porins, and using the mechanisms for exclusion of beta-lactams by way of efflux pumps. Resistance may result from intrinsic properties of organisms, through gene mutations, and through plasmid- and transposon-specified genes.

## Interactions and regulation (reference wiring, genes placed by orthology)
  L897_00050 [ampC] inhibits beta-Lactam antibiotics.
  beta-Lactam antibiotics inhibits L897_06790 [mrcA], L897_00655 [pbp1b], L897_08730 [pbp2A] and L897_06840 [pbp2X].
  beta-Lactam antibiotics indirectly activates L897_01395 [oppA] group (L897_01395 [oppA], L897_01400 [oppB], L897_01405 [oppC], L897_01410 [oppD], L897_01415 [oppF]).

## Genes
  L897_00050: beta-lactamase class C [K01467; EC 3.5.2.6]
  L897_00655: penicillin-binding protein 1B [K03693]
  L897_06790: penicillin-binding protein 1A [K05366; EC 2.4.99.28, 3.4.16.4]
  L897_01415: oligopeptide transport system ATP-binding protein [K10823]
  L897_08730: penicillin-binding protein 2A [K12555; EC 2.4.99.28, 3.4.16.4]
  L897_06840: penicillin-binding protein 2X [K12556]
  L897_01395: oligopeptide transport system substrate-binding protein [K15580]
  L897_01400: oligopeptide transport system permease protein [K15581]
  L897_01405: oligopeptide transport system permease protein [K15582]
  L897_01410: oligopeptide transport system ATP-binding protein [K15583]
